One subsystem of HepG2_ecModel (SysBioChalmers/EnzymeConstrained_humanModels), a genome-scale metabolic model of an organism or community that the file does not name: 80 reactions and 10 genes.
The model file names no subsystems; reactions are grouped by the subsystem or pathway that their identifiers have in BiGG, VMH, KEGG or MetaCyc, so a group may be only a fragment of its pathway.

1. HMR 1758
   25(R)TetraHCA-CoA [cytosol] → 25(R)TetraHCA-CoA [peroxisome]

2. HMR 1759
   3,7,24THCA-CoA [cytosol] → 3,7,24THCA-CoA [peroxisome]

3. HMR_1286
   leukotriene E4 [cytosol] → leukotriene E4 [peroxisome]

4. HMR_3020
   (15Z)-tetracosenoyl-CoA [cytosol] → (15Z)-tetracosenoyl-CoA [peroxisome]
   Genes: ABCD1

5. HMR 3023
   hexacosenoyl-CoA [cytosol] → hexacosenoyl-CoA [peroxisome]
   Genes: ABCD1

6. HMR_3473
   AMP [peroxisome] + ATP [cytosol] → AMP [cytosol] + ATP [peroxisome]
   Genes: SLC25A17

7. HMR_7646
   D-alanine [cytosol] → D-alanine [peroxisome]
   Genes: SLC36A1

8. HMR_7788
   FADH2 [cytosol] → FADH2 [peroxisome]

9. HMR_8016
   lysine [cytosol] → lysine [peroxisome]

10. HMR_9678
   palmitate [peroxisome] → palmitate [cytosol]

11. HMR_3947
   H2O2 [cytosol] → H2O2 [peroxisome]

12. HMR_7777
   NADP+ [peroxisome] → NADP+ [cytosol]

13. HMR_7779
   NADPH [cytosol] → NADPH [peroxisome]

14. (reversible)
   FADH2 [peroxisome] → FADH2 [cytosol]

15. (reversible)
   H2O2 [peroxisome] → H2O2 [cytosol]

16. HMR_3481
   phytanoyl-CoA [cytosol] → phytanoyl-CoA [peroxisome]

17. (reversible)
   phytanoyl-CoA [peroxisome] → phytanoyl-CoA [cytosol]

18. HMR_3517
   4(R),8-dimethyl-nonanoyl-CoA [cytosol] → 4(R),8-dimethyl-nonanoyl-CoA [peroxisome]

19. (reversible)
   4(R),8-dimethyl-nonanoyl-CoA [peroxisome] → 4(R),8-dimethyl-nonanoyl-CoA [cytosol]

20. HMR 1623
   3alpha,7alpha,12alpha-trihydroxy-5beta-cholestanate [cytosol] → 3alpha,7alpha,12alpha-trihydroxy-5beta-cholestanate [peroxisome]

21. (reversible)
   3alpha,7alpha,12alpha-trihydroxy-5beta-cholestanate [peroxisome] → 3alpha,7alpha,12alpha-trihydroxy-5beta-cholestanate [cytosol]

22. HMR_1696
   3alpha,7alpha-dihydroxy-5beta-cholestanate [cytosol] + ATP [cytosol] + H2O [cytosol] → 3alpha,7alpha-dihydroxy-5beta-cholestanate [peroxisome] + ADP [cytosol] + Pi [cytosol]

23. (reversible)
   3alpha,7alpha-dihydroxy-5beta-cholestanate [peroxisome] + ADP [cytosol] + Pi [cytosol] → 3alpha,7alpha-dihydroxy-5beta-cholestanate [cytosol] + ATP [cytosol] + H2O [cytosol]

24. HMR_0713
   AKG [cytosol] + isocitrate [peroxisome] → AKG [peroxisome] + isocitrate [cytosol]
   Genes: HIF1A

25. HMR_6986
   isocitrate [cytosol] → isocitrate [peroxisome]

26. (reversible)
   isocitrate [peroxisome] → isocitrate [cytosol]

27. HMR 1104
   leukotriene B4 [cytosol] → leukotriene B4 [peroxisome]

28. (reversible)
   leukotriene B4 [peroxisome] → leukotriene B4 [cytosol]

29. HMR_1144
   5-oxo-6-trans-LTB4 [cytosol] → 5-oxo-6-trans-LTB4 [peroxisome]

30. (reversible)
   5-oxo-6-trans-LTB4 [peroxisome] → 5-oxo-6-trans-LTB4 [cytosol]

31. HMR_1188
   5-oxo-(6E)-12-epi-LTB4 [cytosol] → 5-oxo-(6E)-12-epi-LTB4 [peroxisome]

32. (reversible)
   5-oxo-(6E)-12-epi-LTB4 [peroxisome] → 5-oxo-(6E)-12-epi-LTB4 [cytosol]

33. HMR 1242
   20-COOH-10,11-dihydro-LTB4 [cytosol] → 20-COOH-10,11-dihydro-LTB4 [peroxisome]

34. (reversible)
   20-COOH-10,11-dihydro-LTB4 [peroxisome] → 20-COOH-10,11-dihydro-LTB4 [cytosol]

35. HMR_2407
   (6Z,9Z,12Z,15Z,18Z)-tetracosapentaenoyl-CoA [cytosol] → (6Z,9Z,12Z,15Z,18Z)-tetracosapentaenoyl-CoA [peroxisome]
   Genes: ABCD1

36. (reversible)
   (6Z,9Z,12Z,15Z,18Z)-tetracosapentaenoyl-CoA [peroxisome] → (6Z,9Z,12Z,15Z,18Z)-tetracosapentaenoyl-CoA [cytosol]
   Genes: ABCD1

37. HMR_2509
   (6Z,9Z,12Z,15Z,18Z,21Z)-tetracosahexaenoyl-CoA [cytosol] → (6Z,9Z,12Z,15Z,18Z,21Z)-tetracosahexaenoyl-CoA [peroxisome]
   Genes: ABCD1

38. (reversible)
   (6Z,9Z,12Z,15Z,18Z,21Z)-tetracosahexaenoyl-CoA [peroxisome] → (6Z,9Z,12Z,15Z,18Z,21Z)-tetracosahexaenoyl-CoA [cytosol]
   Genes: ABCD1

39. HMR_2575
   EPA [cytosol] → EPA [peroxisome]

40. (reversible)
   EPA [peroxisome] → EPA [cytosol]

41. HMR_3007
   H+ [cytosol] + L-lactate [cytosol] → H+ [peroxisome] + L-lactate [peroxisome]
   Genes: SLC16A1

42. (reversible)
   H+ [peroxisome] + L-lactate [peroxisome] → H+ [cytosol] + L-lactate [cytosol]
   Genes: SLC16A1

43. HMR 3018
   tricosanoyl-CoA [cytosol] → tricosanoyl-CoA [peroxisome]
   Genes: ABCD1

44. (reversible)
   tricosanoyl-CoA [peroxisome] → tricosanoyl-CoA [cytosol]
   Genes: ABCD1

45. HMR_3019
   tetracosanoyl-CoA [cytosol] → tetracosanoyl-CoA [peroxisome]
   Genes: ABCD1

46. (reversible)
   tetracosanoyl-CoA [peroxisome] → tetracosanoyl-CoA [cytosol]
   Genes: ABCD1

47. HMR 3021
   12,15,18,21-tetracosatetraenoyl-CoA [cytosol] → 12,15,18,21-tetracosatetraenoyl-CoA [peroxisome]
   Genes: ABCD1

48. (reversible)
   12,15,18,21-tetracosatetraenoyl-CoA [peroxisome] → 12,15,18,21-tetracosatetraenoyl-CoA [cytosol]
   Genes: ABCD1

49. HMR_3022
   hexacosanoyl-CoA [cytosol] → hexacosanoyl-CoA [peroxisome]
   Genes: ABCD1

50. (reversible)
   hexacosanoyl-CoA [peroxisome] → hexacosanoyl-CoA [cytosol]
   Genes: ABCD1

51. HMR_3024
   (9Z,12Z,15Z,18Z,21Z)-tetracosapentaenoyl-CoA [cytosol] → (9Z,12Z,15Z,18Z,21Z)-tetracosapentaenoyl-CoA [peroxisome]
   Genes: ABCD1

52. (reversible)
   (9Z,12Z,15Z,18Z,21Z)-tetracosapentaenoyl-CoA [peroxisome] → (9Z,12Z,15Z,18Z,21Z)-tetracosapentaenoyl-CoA [cytosol]
   Genes: ABCD1

53. HMR_3025
   (9Z,12Z,15Z,18Z)-tetracosatetraenoyl-CoA [cytosol] → (9Z,12Z,15Z,18Z)-tetracosatetraenoyl-CoA [peroxisome]
   Genes: ABCD1

54. (reversible)
   (9Z,12Z,15Z,18Z)-tetracosatetraenoyl-CoA [peroxisome] → (9Z,12Z,15Z,18Z)-tetracosatetraenoyl-CoA [cytosol]
   Genes: ABCD1

55. HMR_3850
   sarcosine [cytosol] → sarcosine [peroxisome]

56. (reversible)
   sarcosine [peroxisome] → sarcosine [cytosol]

57. HMR_4393
   DHAP [cytosol] → DHAP [peroxisome]

58. (reversible)
   DHAP [peroxisome] → DHAP [cytosol]

59. HMR_4468
   serine [cytosol] → serine [peroxisome]

60. (reversible)
   serine [peroxisome] → serine [cytosol]

61. HMR_4930
   H+ [cytosol] + pyruvate [cytosol] → H+ [peroxisome] + pyruvate [peroxisome]
   Genes: SLC16A6 or SLC16A3 or SLC16A1 or SLC16A4 or SLC16A5

62. (reversible)
   H+ [peroxisome] + pyruvate [peroxisome] → H+ [cytosol] + pyruvate [cytosol]
   Genes: SLC16A6 or SLC16A3 or SLC16A1 or SLC16A4 or SLC16A5

63. HMR_5452
   Na+ [cytosol] + taurine [cytosol] → Na+ [peroxisome] + taurine [peroxisome]
   Genes: SLC6A6

64. (reversible)
   Na+ [peroxisome] + taurine [peroxisome] → Na+ [cytosol] + taurine [cytosol]
   Genes: SLC6A6

65. HMR_6928
   spermine [cytosol] → spermine [peroxisome]

66. (reversible)
   spermine [peroxisome] → spermine [cytosol]

67. HMR_7590
   acylglycerone-phosphate [cytosol] → acylglycerone-phosphate [peroxisome]

68. (reversible)
   acylglycerone-phosphate [peroxisome] → acylglycerone-phosphate [cytosol]

69. HMR_7596
   alkyl-glycerone-3-phosphate [cytosol] → alkyl-glycerone-3-phosphate [peroxisome]

70. (reversible)
   alkyl-glycerone-3-phosphate [peroxisome] → alkyl-glycerone-3-phosphate [cytosol]

71. HMR_7640
   D-aspartate [cytosol] → D-aspartate [peroxisome]

72. (reversible)
   D-aspartate [peroxisome] → D-aspartate [cytosol]

73. HMR_7707
   glyoxalate [cytosol] → glyoxalate [peroxisome]

74. (reversible)
   glyoxalate [peroxisome] → glyoxalate [cytosol]

75. HMR_8414
   O2- [cytosol] → O2- [peroxisome]

76. (reversible)
   O2- [peroxisome] → O2- [cytosol]

77. HMR_8756
   ethanol [cytosol] → ethanol [peroxisome]

78. (reversible)
   ethanol [peroxisome] → ethanol [cytosol]

79. HMR 3106
   acetyl-CoA [cytosol] → acetyl-CoA [peroxisome]

80. (reversible)
   acetyl-CoA [peroxisome] → acetyl-CoA [cytosol]

Subsystem: Transport, peroxisomal